Pathway: 2-Oxocarboxylic acid metabolism - Hymenobacter latericius
KEGG pathway hyq01210
Organism: Hymenobacter latericius (Prokaryotes > Bacteria > Bacteroidota > Hymenobacter)
Derived from the reference map by orthology, which does not show that the pathway is active here.
Only part of this genome's gene assignments is listed here.
Class: Pathway map

Citrate cycle, first carbon oxidation, oxaloacetate => 2-oxoglutarate (module M00010, complete in this genome):
1) Oxaloacetate + Acetyl-CoA => Citrate. Reaction R00351.
2) Citrate => Isocitrate. Reaction R01325 then R01900 or R01324.
3) Isocitrate => 2-Oxoglutarate. Isocitrate + NADP+ <=> Oxalosuccinate + NADPH + H+ (R01899, EC 1.1.1.42). Catalysed by isocitrate dehydrogenase: OIS50_07375. Then: Oxalosuccinate <=> 2-Oxoglutarate + CO2 (R00268, EC 1.1.1.42). Catalysed by isocitrate dehydrogenase: OIS50_07375. Alternatively: Isocitrate + NADP+ <=> 2-Oxoglutarate + CO2 + NADPH + H+ (R00267, EC 1.1.1.42). Catalysed by isocitrate dehydrogenase: OIS50_07375.

Ornithine biosynthesis, glutamate => ornithine (module M00028, partly present):
1) L-Glutamate => N-Acetyl-L-glutamate. Reaction R00259.
2) N-Acetyl-L-glutamate => N-Acetyl-L-glutamate 5-phosphate. ATP + N-Acetyl-L-glutamate <=> ADP + N-Acetyl-L-glutamate 5-phosphate (R02649, EC 2.7.2.8). Catalysed by acetylglutamate kinase: argB (OIS50_13845).
3) N-Acetyl-L-glutamate 5-phosphate => N-Acetyl-L-glutamate 5-semialdehyde. N-Acetyl-L-glutamate 5-semialdehyde + Orthophosphate + NADP+ <=> N-Acetyl-L-glutamate 5-phosphate + NADPH + H+ (R03443, EC 1.2.1.38). Catalysed by N-acetyl-gamma-glutamyl-phosphate reductase: argC (OIS50_13860).
4) N-Acetyl-L-glutamate 5-semialdehyde => N-Acetylornithine. Reaction R02283.
5) N-Acetylornithine => L-Ornithine. N-Acetylornithine + H2O <=> Acetate + L-Ornithine (R00669, EC 3.5.1.16). Catalysed by acetylornithine deacetylase: OIS50_13840.

Further reactions:
Links 2-Oxoglutarate + L-Phenylalanine and L-Glutamate + Phenylpyruvate. L-Phenylalanine + 2-Oxoglutarate <=> Phenylpyruvate + L-Glutamate (R00694, EC 2.6.1.1). Catalysed by aspartate aminotransferase: OIS50_09325.
Links 2-Oxoglutarate + L-Tyrosine and L-Glutamate + 3-(4-Hydroxyphenyl)pyruvate. L-Tyrosine + 2-Oxoglutarate <=> 3-(4-Hydroxyphenyl)pyruvate + L-Glutamate (R00734, EC 2.6.1.1). Catalysed by aspartate aminotransferase: OIS50_09325.
2-Oxoglutarate => Succinyl-CoA. 2-Oxoglutarate + CoA + NAD+ <=> Succinyl-CoA + CO2 + NADH + H+ (R08549, EC 1.2.1.105). Catalysed by dihydrolipoyl dehydrogenase: lpdA (OIS50_09140), lpdA (OIS50_13010).
2-Oxoadipate => Glutaryl-CoA. 2-Oxoadipate + CoA + NAD+ <=> Glutaryl-CoA + CO2 + NADH + H+ (R01933, EC 1.2.1.-). Catalysed by dihydrolipoyl dehydrogenase: lpdA.
Pyruvate => Acetyl-CoA. Pyruvate + CoA + NAD+ <=> Acetyl-CoA + CO2 + NADH + H+ (R00209, EC 1.2.1.104). Catalysed by pyruvate dehydrogenase E1 component subunit alpha: pdhA (OIS50_15215); dihydrolipoyl dehydrogenase: lpdA.
3-Methyl-2-oxobutanoic acid => 2-Methylpropanoyl-CoA. 3-Methyl-2-oxobutanoic acid + CoA + NAD+ <=> 2-Methylpropanoyl-CoA + CO2 + NADH + H+ (R01210, EC 1.2.1.25). Catalysed by dihydrolipoyl dehydrogenase: lpdA; 2-oxoisovalerate dehydrogenase E1 component: OIS50_04405, OIS50_13250.
(S)-3-Methyl-2-oxopentanoic acid => (S)-2-Methylbutanoyl-CoA. (S)-3-Methyl-2-oxopentanoic acid + CoA + NAD+ <=> (S)-2-Methylbutanoyl-CoA + CO2 + NADH + H+ (R03171, EC 1.2.1.25). Catalysed by dihydrolipoyl dehydrogenase: lpdA; 2-oxoisovalerate dehydrogenase E1 component: OIS50_04405, OIS50_13250.
Oxaloacetate <=> L-Aspartate. L-Aspartate + 2-Oxoglutarate <=> Oxaloacetate + L-Glutamate (R00355, EC 2.6.1.1). Catalysed by aspartate aminotransferase: OIS50_09325.
4-Methyl-2-oxopentanoate => 3-Methylbutanoyl-CoA. 4-Methyl-2-oxopentanoate + CoA + NAD+ <=> 3-Methylbutanoyl-CoA + CO2 + NADH + H+ (R01651, EC 1.2.1.25). Catalysed by dihydrolipoyl dehydrogenase: lpdA; 2-oxoisovalerate dehydrogenase E1 component: OIS50_04405, OIS50_13250.

Modules complete in this genome:
Citrate cycle, first carbon oxidation, oxaloacetate => 2-oxoglutarate (M00010)
Citrate cycle, second carbon oxidation, 2-oxoglutarate => oxaloacetate (M00011)
